Organism: Mus musculus
Category: Metabolic
Propagated by homology from PW038466

Description:
A triglyceride (TG, triacylglycerol, TAG, or triacylglyceride) is an ester derived from glycerol and three fatty acids. Triglycerides are the main constituents of body fat in humans and other animals, as well as vegetable fat. They are also present in the blood to enable the bidirectional transference of adipose fat and blood glucose from the liver, and are a major component of human skin oils. (Wikipedia) De novo biosynthesis of triglycerides is also known as the phosphatidic acid pathway, and it is mainly associated with the liver and adipose tissue. All membrane-localized enzymes are coloured dark green in the image. First, dihydroxyacetone phosphate (or glycerone phosphate) from glycolysis is used by the cytosolic enzyme glycerol-3-phosphate dehydrogenase [NAD(+)] to synthesize sn-glycerol 3-phosphate. Second, the mitochondrial outer membrane enzyme glycerol-3-phosphate acyltransferase esterifies an acyl-group to the sn-1 position of sn-glycerol 3-phosphate to form 1-acyl-sn-glycerol 3-phosphate (lysophosphatidic acid or LPA). The next three steps are localized to the endoplasmic reticulum membrane. The enzyme 1-acyl-sn-glycerol-3-phosphate acyltransferase converts LPA into phosphatidic acid (1,2-diacyl-sn-glycerol 3-phosphate) by esterifying an acyl-group to the sn-2 position of the glycerol backbone. Next, magnesium-dependent phosphatidate phosphatase catalyzes the conversion of phosphatidic acid into diacylglycerol. Last, the enzyme diacylglycerol O-acyltransferase synthesizes triacylglycerol from diacylglycerol and a fatty acyl-CoA.

Proteins:
Glycerol-3-phosphate dehydrogenase [NAD(+)], cytoplasmic (Gpd1, P13707)

Metabolites:
Coenzyme A; DG(8:0/i-13:0/0:0); Dihydroxyacetone phosphate; Glycerol 3-phosphate; Hydrogen Ion; Isododecanoyl-CoA; Isotridecanoyl-CoA; LysoPA(8:0/0:0); NAD; NADH; Octanoyl-CoA; PA(8:0/i-13:0); Phosphate; TG(8:0/i-13:0/i-12:0); Water

Reactions among these elements:
1. Dihydroxyacetone phosphate + NADH => Glycerol 3-phosphate + NAD; enzyme: Glycerol-3-phosphate dehydrogenase [NAD(+)], cytoplasmic (Gpd1)
2. Octanoyl-CoA + Glycerol 3-phosphate => Coenzyme A + LysoPA(8:0/0:0); enzyme: Glycerol-3-phosphate acyltransferase (Gpam)
3. LysoPA(8:0/0:0) + Isotridecanoyl-CoA => Coenzyme A + PA(8:0/i-13:0); enzyme: 1-Acyl-sn-glycerol-3-phosphate acyltransferase (Agpat2)
4. PA(8:0/i-13:0) + Water => DG(8:0/i-13:0/0:0) + Phosphate; enzyme: Phosphatidate phosphatase (Lpin1)
5. DG(8:0/i-13:0/0:0) + Isododecanoyl-CoA => TG(8:0/i-13:0/i-12:0) + Coenzyme A; enzyme: Diacylglycerol O-acyltransferase

Pathway: De Novo Triacylglycerol Biosynthesis TG(8:0/i-13:0/i-12:0) (PW147587)